One subsystem of AGORA2 Leuconostoc mesenteroides subsp mesenteroides J18, a genome-scale metabolic model of Leuconostoc mesenteroides subsp mesenteroides J18, version 2.01: 17 reactions and 32 genes.
Reactions are grouped by the subsystem they have in other AGORA2 strains.

reaction | equation | compartment | EC | gene rule | PMID
arabinose-5-phosphate isomerase | D-ribulose 5-phosphate(2-) ⇌ D-Arabinose 5-phosphate | cytoplasm | 5.3.1.13 | MI1_RS03870 | -
D-Arabinonate hydro-lyase | D-Arabinonate ⇌ 2-Dehydro-3-deoxy-D-xylonate + H2O | cytoplasm | - | WP_014324372.1 | -
L-arabinitol:NADP oxidoreductase | L-arabinitol + NADP+ ⇌ L-arabinose + H+ + NADPH | cytoplasm | 1.1.1.21 | MI1_RS03825 or MI1_RS00275 | -
L-arabinose isomerase | L-arabinose ⇌ L-Ribulose | cytoplasm | 5.3.1.4 | WP_014324600.1 or MI1_RS04150 or MI1_RS07825 or WP_014325097.1 | -
2-dehydro-3-deoxygluconokinase | 2-Dehydro-3-deoxy-D-gluconate + ATP → 2-Dehydro-3-deoxy-D-gluconate 6-phosphate + ADP + H+ | cytoplasm | 2.7.1.178, 2.7.1.45 | MI1_RS02420 or MI1_RS02340 or MI1_RS00655 | -
2-deoxy-D-gluconate 3-dehydrogenase | 2-Dehydro-3-deoxy-D-gluconate + NAD+ ⇌ 2,5-Diketo-3-deoxy-D-gluconate + H+ + NADH | cytoplasm | - | WP_014324658.1 or MI1_RS04505 | -
2-deoxy-D-gluconate 3-dehydrogenase | 2-Deoxy-D-gluconate + NAD+ ⇌ 3-Dehydro-2-deoxy-D-gluconate + H+ + NADH | cytoplasm | - | MI1_RS04505 or WP_014324658.1 | -
D ribose aldose ketose isomerase | D-ribose ⇌ D-ribulose | cytoplasm | - | WP_014324797.1 or MI1_RS05315 or WP_014325241.1 | -
GDP-L-galactose phosphorylase | phosphate + GDP-L-galactose ⇌ D-galactopyranose 1-phosphate + GDP + H+ | cytoplasm | - | WP_014324527.1 | -
glucuronate isomerase (D-glucuronate) | D-glucuronate ⇌ D-Fructuronate | cytoplasm | 5.3.1.12 | WP_014325022.1 | -
glucuronate isomerase (D-galacturonate) | D-Galacturonate ⇌ D-Tagaturonate | cytoplasm | 5.3.1.12 | WP_014325022.1 | -
ATP:D-ribulose-5-phosphate 1-phosphotransferase | ATP + D-ribulose 5-phosphate(2-) ⇌ ADP + H+ + D-Ribulose 1,5-bisphosphate | cytoplasm | 2.7.1.19 | MI1_RS06890 | -
L-ribulose-5-phosphate 3-epimerase | L-Ribulose 5-phosphate ⇌ L-Xylulose 5-phosphate | cytoplasm | - | 1107880.3.1339_38.peg | -
L-ribulose-phosphate 4-epimerase | L-Ribulose 5-phosphate ⇌ D-xylulose 5-phosphate(2-) | cytoplasm | 5.1.3.4 | WP_014325220.1 or WP_014324603.1 or MI1_RS08905 or MI1_RS04165 | -
Rhamnulose-1-phosphate aldolase (xylulose-1-phosphate) | L-Xylulose 1-phosphate → Dihydroxyacetone phosphate + glycolaldehyde | cytoplasm | 4.1.2.19 | MI1_RS08770 or MI1_RS06585 | -
UDP galactose:undecaprenyl-phosphate galactose phosphotransferase | Undecaprenyl phosphate + UDP-D-galactose(2-) ⇌ alpha-D-Galactosyl-diphosphoundecaprenol + UMP | cytoplasm | - | MI1_RS06335 or MI1_RS06470 | -
xylose isomerase | aldehydo-D-xylose ⇌ D-xylulose | cytoplasm | 5.3.1.5 | WP_014324179.1 or MI1_RS00590 or MI1_RS01690 or WP_011679221.1 | -

Subsystem: Pentose and glucuronate interconversions